Gut microbiome atlas model msp_1011: Reactions with no subsystem (part 2 of 2)
Organism: [Clostridium] sp. CAG:557 (metagenomic species pangenome msp_1011)
243 reactions.

115. 5'-ribonucleotide phosphohydrolase, EC 3.1.3.5
   H2O + 5'-Ribonucleotide -> Phosphate + H+ + Ribonucleoside  (cytosol)

116. FACOAL140(ISO), EC 6.2.1.3
   ATP + CoA + H+ + fa1 -> PPi + AMP + fa1coa  (cytosol)

117. G3POA_BS, EC 2.3.1.15
   Glycerol-3-phosphate + 0.1 Palmitoyl-CoA + 0.03 strcoa + 0.03 Myristoyl-CoA + 0.07 fa11coa + 0.17 fa12coa + 0.01 fa1coa + 0.2 fa3coa + 0.34 fa4coa + 0.05 fa6coa <-> CoA + 0.01 1ag3p_BS  (cytosol)

118. glycerol-3-phosphate O-acyltransferase, EC 2.3.1.15
   Glycerol-3-phosphate + 0.1 Palmitoyl-CoA + 0.03 strcoa + 0.03 Myristoyl-CoA + 0.07 Iso-C17:0 CoA + 0.17 Anteiso-C17:0 CoA + 0.01 Iso-C14:0 CoA + 0.2 Iso-C15:0 CoA + 0.34 Anteiso-C15:0 CoA + 0.05 Iso-C16:0 CoA <-> CoA + 0.01 1ag3p_BS  (cytosol)

119. isotetradecanoyl-glycerol-3-phosphate O-acyltransferase, EC 2.3.1.15
   Glycerol-3-phosphate + fa1coa -> CoA + 1-isotetradecanoyl-sn-glycerol 3-phosphate  (cytosol)

120. isotetradecanoyl-1-acylglycerol-3-phosphate O-acyltransferase, EC 2.3.1.51
   fa1coa + 1-isotetradecanoyl-sn-glycerol 3-phosphate -> CoA + 1,2-diisotetradecanoyl-sn-glycerol 3-phosphate  (cytosol)

121. FACOAL150(anteiso), EC 6.2.1.3
   ATP + CoA + H+ + fa4 -> PPi + AMP + fa4coa  (cytosol)

122. anteisopentadecanoyl-glycerol-3-phosphate O-acyltransferase, EC 2.3.1.15
   Glycerol-3-phosphate + fa4coa -> CoA + 1-anteisopentadecanoyl-sn-glycerol 3-phosphate  (cytosol)

123. anteisopentadecanoyl-1-acylglycerol-3-phosphate O-acyltransferase, EC 2.3.1.51
   fa4coa + 1-anteisopentadecanoyl-sn-glycerol 3-phosphate -> CoA + 1,2-dianteisopentadecanoyl-sn-glycerol 3-phosphate  (cytosol)

124. FACOAL150(ISO), EC 6.2.1.3
   ATP + CoA + H+ + fa3 -> PPi + AMP + fa3coa  (cytosol)

125. isopentadecanoyl-glycerol-3-phosphate O-acyltransferase, EC 2.3.1.15
   Glycerol-3-phosphate + fa3coa -> CoA + 1-isopentadecanoyl-sn-glycerol 3-phosphate  (cytosol)

126. isopentadecanoyl-1-acylglycerol-3-phosphate O-acyltransferase, EC 2.3.1.51
   fa3coa + 1-isopentadecanoyl-sn-glycerol 3-phosphate -> CoA + 1,2-diisopentadecanoyl-sn-glycerol 3-phosphate  (cytosol)

127. FACOAL160(ISO), EC 6.2.1.3
   ATP + CoA + H+ + fa6 -> PPi + AMP + fa6coa  (cytosol)

128. isohexadecanoyl-glycerol-3-phosphate O-acyltransferase, EC 2.3.1.15
   Glycerol-3-phosphate + fa6coa -> CoA + 1-isohexadecanoyl-sn-glycerol 3-phosphate  (cytosol)

129. isohexadecanoyl-1-acylglycerol-3-phosphate O-acyltransferase, EC 2.3.1.51
   fa6coa + 1-isohexadecanoyl-sn-glycerol 3-phosphate -> CoA + 1,2-diisohexadecanoyl-sn-glycerol 3-phosphate  (cytosol)

130. FACOAL170(anteiso), EC 6.2.1.3
   ATP + CoA + H+ + fa12 -> PPi + AMP + fa12coa  (cytosol)

131. anteisoheptadecanoyl-glycerol-3-phosphate O-acyltransferase, EC 2.3.1.15
   Glycerol-3-phosphate + fa12coa -> CoA + 1-anteisoheptadecanoyl-sn-glycerol 3-phosphate  (cytosol)

132. anteisoheptadecanoyl-1-acylglycerol-3-phosphate O-acyltransferase, EC 2.3.1.51
   fa12coa + 1-anteisoheptadecanoyl-sn-glycerol 3-phosphate -> CoA + 1,2-dianteisoheptadecanoyl-sn-glycerol 3-phosphate  (cytosol)

133. FACOAL170(ISO), EC 6.2.1.3
   ATP + CoA + H+ + fa11 -> PPi + AMP + fa11coa  (cytosol)

134. isoheptadecanoyl-glycerol-3-phosphate O-acyltransferase, EC 2.3.1.15
   Glycerol-3-phosphate + fa11coa -> CoA + 1-isoheptadecanoyl-sn-glycerol 3-phosphate  (cytosol)

135. isoheptadecanoyl-1-acylglycerol-3-phosphate O-acyltransferase, EC 2.3.1.51
   fa11coa + 1-isoheptadecanoyl-sn-glycerol 3-phosphate -> CoA + 1,2-diisoheptadecanoyl-sn-glycerol 3-phosphate  (cytosol)

136. cysteine synthase (Thiosulfate), EC 4.2.99.8, 2.5.1.47, 2.5.1.49
   H2S2O3 + O-Acetyl-L-serine + trdrd -> Acetate + Sulfite + L-Cysteine + trdox  (cytosol)

137. cpd00155 phosphorylase, EC 2.4.1.1
   Phosphate + H+ + Glycogen <-> Glucose-1-phosphate + glycogen(n-1)  (cytosol)

138. glycogen phosphorylase, EC 2.4.1.1
   Phosphate + H+ + branching glycogen <-> Glucose-1-phosphate + glycogen(n-1)branch  (cytosol)

139. Chloride:hydrogen-peroxide oxidoreductase, EC 1.11.1.10
   H2O2 + 2 Cl- + 2 RH <-> 2 H2O + 2 RCl  (cytosol)

140. chloride:hydrogen-peroxide oxidoreductase, EC 1.11.1.10
   H2O2 + Cl- + RH <-> 2 H2O + RCl  (cytosol)

141. Acyl-CoA hydrolase, EC 3.1.2.18, 3.1.2.19, 3.1.2.20
   H2O + Acyl-CoA -> CoA + Carboxylic acid + H+  (cytosol)

142. 3-Acylpyruvate acylhydrolase, EC 3.7.1.5
   H2O + 3-Acylpyruvate -> Pyruvate + Carboxylic acid + H+  (cytosol)

143. NADH:ubiquinone oxidoreductase, EC 1.6.5.3
   NADH + H+ + Q -> NAD + QH2  (cytosol)

144. Protein-tyrosine-phosphate phosphohydrolase, EC 3.1.3.48
   H2O + Protein tyrosine phosphate -> Phosphate + H+ + Protein tyrosine  (cytosol)

145. rxn06285, EC 2.1.1.72
   S-Adenosyl-L-methionine + DNA adenine -> S-Adenosyl-homocysteine + H+ + DNA 6-methylaminopurine  (cytosol)

146. uroporphyrinogen methyltransferase, EC 2.1.1.107
   2 S-Adenosyl-L-methionine + UroporphyrinogenIII <-> 2 S-Adenosyl-homocysteine + 4 H+ + Sirohydrochlorin  (cytosol)

147. sirohydrochlorin ferrochelatase
   Fe2+ + Sirohydrochlorin <-> 2 H+ + Siroheme  (cytosol)

148. tRNA-uridine uracilmutase, EC 5.4.99.12
   tRNA uridine -> tRNA pseudouridine  (cytosol)

149. alpha-L-fucoside fucohydrolase, EC 3.2.1.51
   H2O + alpha-L-Fucoside -> Alcohol + L-Fucose  (cytosol)

150. (3R)-3-Hydroxyacyl-CoA hydro-lyase, EC 4.2.1.17
   (R)-3-Hydroxyacyl-CoA <-> H2O + cis-2,3-Dehydroacyl-CoA  (cytosol)

151. 5,10-Methylenetetrahydrofolate:tRNA-UpsiC, EC 2.1.1.74
   5-10-Methylenetetrahydrofolate + FADH2 + tRNA UpsiC -> FAD + Tetrahydrofolate + tRNA TpsiC  (cytosol)

152. tRNA-guanine:queuine tRNA-ribosyltransferase, EC 2.4.2.29
   Base Q + tRNA guanine -> H+ + Guanine + tRNA queuine  (cytosol)

153. Monocarboxylic acid amide amidohydrolase, EC 3.5.1.4
   H2O + Monocarboxylic acid amide -> NH3 + Carboxylic acid  (cytosol)

154. S-(2-Hydroxyacyl)glutathione hydrolase, EC 3.1.2.6
   H2O + S-(2-Hydroxyacyl)glutathione -> GSH + 2-Hydroxy carboxylate  (cytosol)

155. Aminoacyl-tRNA aminoacylhydrolase, EC 3.1.1.29
   H2O + N-Substituted aminoacyl-tRNA -> H+ + tRNA + N-Substituted amino acid  (cytosol)

156. 2'-Deoxyribonucleoside triphosphate:oxydized-thioredoxin, EC 1.17.4.2
   Ribonucleoside triphosphate + trdrd -> H2O + 2'-Deoxyribonucleoside triphosphate + trdox  (cytosol)

157. Biotin:apo-[acetyl-CoA:carbondioxide ligase (ADP-forming)] ligase, EC 6.3.4.15
   ATP + H+ + BIOT + Apo-[acetyl-CoA carboxylase] -> PPi + AMP + Holo-[acetyl-CoA carboxylase]  (cytosol)

158. Formate acetyltransferase-glycine, EC 1.97.1.4
   S-Adenosyl-L-methionine + Dihydroflavodoxin + [Formate C-acetyltransferase]-glycine <-> L-Methionine + 5'-Deoxyadenosine + Flavodoxin semiquinone + [Formate C-acetyltransferase]-glycin-2-yl radical  (cytosol)

159. rubredoxin:superoxide oxidoreductase, EC 1.15.1.2
   2 H+ + O2- + Reduced rubredoxin <-> H2O2 + Oxidized rubredoxin  (cytosol)

160. rxn07056, EC 3.5.1.1, 3.5.1.2, 3.5.1.3, 3.5.1.4, 3.5.1.5, 3.5.1.6, 3.5.1.12, 3.5.1.19, 3.5.1.20, 3.5.1.29, 3.5.1.30, 3.5.1.35, 3.5.1.38, 3.5.1.42, 3.5.1.43, 3.5.1.44
   H2O + Amide -> NH3 + Carboxylic acid  (cytosol)

161. rxn07059, EC 3.5.3.5, 3.5.3.6, 3.5.3.9, 3.5.3.12, 3.5.3.13
   NH3 + Amide -> H2O + H+ + Amidines  (cytosol)

162. rxn07846, EC 4.6.1.-
   2 GTP <-> 2 PPi + cdiGMP  (cytosol)

163. 3-oxoacyl-[acyl-carrier-protein] reductase (n-C12:1), EC 1.1.1.100
   NADPH + H+ + 3-oxo-cis-dodec-5-enoyl-[acyl-carrier protein] -> NADP + (R)-3-hydroxy-cis-dodec-5-enoyl-[acyl-carrier protein]  (cytosol)

164. 3-oxoacyl-[acyl-carrier-protein] reductase (n-C14:1), EC 1.1.1.100
   NADPH + H+ + 3-oxo-cis-myristol-7-eoyl-[acyl-carrier protein] -> NADP + (R)-3-hydroxy-cis-myristol-7-eoyl-[acyl-carrier protein]  (cytosol)

165. 3-oxoacyl-[acyl-carrier-protein] reductase (n-C16:1), EC 1.1.1.100
   NADPH + H+ + 3-oxo-cis-palm-9-eoyl-[acyl-carrier protein] -> NADP + (R)-3-hydroxy-cis-palm-9-eoyl-[acyl-carrier protein]  (cytosol)

166. 3-oxoacyl-[acyl-carrier-protein] reductase (n-C18:0), EC 1.1.1.100
   NADPH + H+ + 3-Oxooctadecanoyl-[acyl-carrier protein] -> NADP + R-3-Hydroxyoctadecanoyl-acyl-carrierprotein-  (cytosol)

167. 3-oxoacyl-[acyl-carrier-protein] reductase (n-C18:1), EC 1.1.1.100
   NADPH + H+ + 3-oxo-cis-vacc-11-enoyl-[acyl-carrier protein] -> NADP + (R)-3-hydroxy-cis-vacc-11-enoyl-[acyl-carrier protein]  (cytosol)

168. 3-oxoacyl-[acyl-carrier-protein] reductase (n-C4:0), EC 1.1.1.100
   NADPH + H+ + Acetoacetyl-ACP -> NADP + (R)-3-Hydroxyacyl-[acyl-carrier protein]  (cytosol)

169. Arbutin 6-phosphate glucohydrolase, EC 3.2.1.86
   H2O + Arbutin-6P -> D-glucose-6-phosphate + Quinol  (cytosol)

170. N-acetyl-D-galactosamine 1-phosphatase (periplasm), EC 3.1.3.10
   H2O + N-Acetyl-D-galactosamine 1-phosphate -> Phosphate + H+ + N-Acetyl-D-chondrosamine  (cytosol)

171. N-acetyl-D-glucosamine 1-phosphatase (periplasm), EC 3.1.3.10
   H2O + N-Acetyl-D-glucosamine1-phosphate -> Phosphate + H+ + N-Acetyl-D-glucosamine  (cytosol)

172. 3-hydroxyacyl-CoA dehydratase (3-hydroxyoctadecanoyl-CoA), EC 4.2.1.17
   H2O + (2E)-Octadecenoyl-CoA -> (S)-3-Hydroxyoctadecanoyl-CoA  (cytosol)

173. fatty-acid-CoA ligase (decanoate transport via vectoral Co-A coupling), EC 6.2.1.3
   ATP + CoA + H+ + Decanoate -> PPi + AMP + Decanoyl-CoA  (cytosol)

174. fatty-acid-CoA ligase (dodecanoate transport via vectoral Co-A coupling), EC 6.2.1.3
   ATP + CoA + H+ + ddca -> PPi + AMP + Lauroyl-CoA  (cytosol)

175. fatty-acid-CoA ligase (tetradecenoate transport via vectoral Co-A coupling), EC 6.2.1.3
   ATP + CoA + H+ + tetradecenoate -> PPi + AMP + Tetradecenoyl-CoA  (cytosol)

176. fatty-acid-CoA ligase (hexadecenoate transport via vectoral Co-A coupling), EC 6.2.1.3
   ATP + CoA + H+ + hexadecenoate -> PPi + AMP + Hexadecenoyl-CoA  (cytosol)

177. fatty-acid-CoA ligase (octadecanoate transport via vectoral Co-A coupling), EC 6.2.1.3
   ATP + CoA + H+ + ocdca -> PPi + AMP + strcoa  (cytosol)

178. stearoyl-1-acylglycerol-3-phosphate O-acyltransferase, EC 2.3.1.51
   strcoa + 1-octadecanoyl-sn-glycerol 3-phosphate -> CoA + 1,2-dioctadecanoyl-sn-glycerol 3-phosphate  (cytosol)

179. fatty-acid-CoA ligase (octadecenoate transport via vectoral Co-A coupling), EC 6.2.1.3
   ATP + CoA + H+ + octadecenoate -> PPi + AMP + Octadecenoyl-CoA  (cytosol)

180. fatty-acid-CoA ligase (hexanoate transport via vectoral Co-A coupling), EC 6.2.1.3
   ATP + CoA + H+ + Hexanoate -> PPi + AMP + Hexanoyl-CoA  (cytosol)

181. fatty-acid-CoA ligase (octanoate transport via vectoral Co-A coupling), EC 6.2.1.3
   ATP + CoA + H+ + octanoate -> PPi + AMP + Octanoyl-CoA  (cytosol)

182. glycerol-3-phosphate acyltransferase (C12:0), EC 2.3.1.15
   Glycerol-3-phosphate + Dodecanoyl-ACP -> ACP + 1-dodecanoyl-sn-glycerol 3-phosphate  (cytosol)

183. 1-tetradec-7-enoyl-sn-glycerol 3-phosphate O-acyltransferase (n-C14:1), EC 2.3.1.51
   Tetradecenoyl-ACP + 1-tetradec-7-enoyl-sn-glycerol 3-phosphate <-> ACP + 1,2-ditetradec-7-enoyl-sn-glycerol 3-phosphate  (cytosol)

184. 1-octadec-7-enoyl-sn-glycerol 3-phosphate O-acyltransferase (n-C18:1), EC 2.3.1.51
   Octadecenoyl-ACP + 1-octadec-11-enoyl-sn-glycerol 3-phosphate <-> ACP + 1,2-dioctadec-11-enoyl-sn-glycerol 3-phosphate  (cytosol)

185. glycerol-3-phosphate acyltransferase (C14:1), EC 2.3.1.15
   Glycerol-3-phosphate + Tetradecenoyl-ACP <-> ACP + 1-tetradec-7-enoyl-sn-glycerol 3-phosphate  (cytosol)

186. glycerol-3-phosphate acyltransferase (C18:1), EC 2.3.1.15
   Glycerol-3-phosphate + Octadecenoyl-ACP <-> ACP + 1-octadec-11-enoyl-sn-glycerol 3-phosphate  (cytosol)

187. 1-tetradecanoyl-sn-glycerol 3-phosphate O-acyltransferase (n-C12:0), EC 2.3.1.51
   Dodecanoyl-ACP + 1-dodecanoyl-sn-glycerol 3-phosphate -> ACP + 1,2-didodecanoyl-sn-glycerol 3-phosphate  (cytosol)

188. glycerol-3-phosphate acyltransferase (C14:0), EC 2.3.1.15
   Glycerol-3-phosphate + Myristoyl-ACP -> ACP + 1-tetradecanoyl-sn-glycerol 3-phosphate  (cytosol)

189. 1-tetradecanoyl-sn-glycerol 3-phosphate O-acyltransferase (n-C14:0), EC 2.3.1.51
   Myristoyl-ACP + 1-tetradecanoyl-sn-glycerol 3-phosphate -> ACP + 1,2-ditetradecanoyl-sn-glycerol 3-phosphate  (cytosol)

190. myristoyl-1-acylglycerol-3-phosphate O-acyltransferase, EC 2.3.1.51
   Myristoyl-CoA + 1-tetradecanoyl-sn-glycerol 3-phosphate -> CoA + 1,2-ditetradecanoyl-sn-glycerol 3-phosphate  (cytosol)

191. glycerol-3-phosphate acyltransferase (C16:0), EC 2.3.1.15
   Glycerol-3-phosphate + Palmitoyl-ACP -> ACP + 1-hexadecanoyl-sn-glycerol 3-phosphate  (cytosol)

192. 1-hexadecanoyl-sn-glycerol 3-phosphate O-acyltransferase (n-C16:0), EC 2.3.1.51
   Palmitoyl-ACP + 1-hexadecanoyl-sn-glycerol 3-phosphate -> ACP + 1,2-dihexadecanoyl-sn-glycerol 3-phosphate  (cytosol)

193. palmitoyl-1-acylglycerol-3-phosphate O-acyltransferase, EC 2.3.1.51
   Palmitoyl-CoA + 1-hexadecanoyl-sn-glycerol 3-phosphate -> CoA + 1,2-dihexadecanoyl-sn-glycerol 3-phosphate  (cytosol)

194. glycerol-3-phosphate acyltransferase (C16:1), EC 2.3.1.15
   Glycerol-3-phosphate + Hexadecenoyl-ACP -> ACP + 1-hexadec-9-enoyl-sn-glycerol 3-phosphate  (cytosol)

195. 1-hexadec-7-enoyl-sn-glycerol 3-phosphate O-acyltransferase (n-C16:1), EC 2.3.1.51
   Hexadecenoyl-ACP + 1-hexadec-9-enoyl-sn-glycerol 3-phosphate -> ACP + 1,2-dihexadec-9-enoyl-sn-glycerol 3-phosphate  (cytosol)

196. glycerol-3-phosphate acyltransferase (C18:0), EC 2.3.1.15
   Glycerol-3-phosphate + Octadecanoyl-ACP -> ACP + 1-octadecanoyl-sn-glycerol 3-phosphate  (cytosol)

197. 1-octadecanoyl-sn-glycerol 3-phosphate O-acyltransferase (n-C18:0), EC 2.3.1.51
   Octadecanoyl-ACP + 1-octadecanoyl-sn-glycerol 3-phosphate -> ACP + 1,2-dioctadecanoyl-sn-glycerol 3-phosphate  (cytosol)

198. D-galactose 1-phosphatase, EC 3.1.3.10
   H2O + D-Galactose 1-phosphate -> Phosphate + H+ + Galactose  (cytosol)

199. Lysyl-tRNA synthetase, EC 6.1.1.6
   ATP + L-Lysine + H+ + tRNA(Lys) -> PPi + AMP + L-Lysine-tRNA (Lys)  (cytosol)

200. murein L,D-carboxypeptidase (murein5px4p) (periplasm), EC 3.4.17.13
   H2O + two disacharide linked murein units, pentapeptide crosslinked tetrapeptide (A2pm->D-ala) (middle of chain) <-> Ala-Ala + two disacharide linked murein units, tripeptide crosslinked tetrapeptide (A2pm->D-ala) (middle of chain)  (cytosol)

201. murein L,D-carboxypeptidase (murein5p5p) (periplasm), EC 3.4.17.13
   H2O + two linked disacharide pentapeptide murein units (uncrosslinked, middle of chain) <-> Ala-Ala + two linked disacharide pentapeptide and tripeptide murein units (uncrosslinked, middle of chain)  (cytosol)

202. 5'-nucleotidase (dIMP), EC 3.1.3.5
   H2O + dIMP -> Phosphate + H+ + Deoxyinosine  (cytosol)

203. polyphosphate kinase, EC 2.7.4.1
   ATP + Phosphate + H+ <-> ADP + PPi  (cytosol)

204. fatty-acid--CoA ligase (n-C26:0), peroxisomal, EC 6.2.1.3
   ATP + CoA + H+ + hexacosanoate -> PPi + AMP + Hexacosanoyl-CoA  (cytosol)

205. fatty-acid--CoA ligase (n-C24:0), peroxisomal, EC 6.2.1.3
   ATP + CoA + H+ + tetracosanoate -> PPi + AMP + Lignoceroyl-CoA  (cytosol)

206. fatty-acid--CoA ligase (octadecynoate), EC 6.2.1.3
   ATP + CoA + H+ + octadecynoate -> PPi + AMP + Octadecynoyl-CoA  (cytosol)

207. 3-hydroxyacyl-CoA dehydratase (3-hydroxyhexacosyl-CoA), peroxisomal, EC 4.2.1.17
   H2O + trans-Hexacos-2-enoyl-CoA <-> (S)-3-Hydroxyhexacosyl-CoA  (cytosol)

208. 4-amino-5-hydroxymethyl-2-methylpyrimidine synthetase
   AIR -> Phosphate + Glycolaldehyde + Toxopyrimidine  (cytosol)

209. dihydroxy-acid dehydratase (2,3-dihydroxy-3-methylpentanoate), EC 4.2.1.9
   2,3-Dihydroxy-3-methylvalerate -> H2O + (R)-2-Oxo-3-methylpentanoate  (cytosol)

210. Salicin 6-phosphate glucohydrolase, EC 3.2.1.86
   H2O + Salicin-6P -> D-glucose-6-phosphate + Saligenin  (cytosol)

211. fatty-acid--CoA ligase (Iso-C16:1), EC 6.2.1.3
   ATP + CoA + Fatty acid (Iso-C16:1) -> PPi + AMP + Iso-C16:1 CoA  (cytosol)

212. fatty-acid--CoA ligase (anteiso-C17:1), EC 6.2.1.3
   ATP + CoA + Fatty acid (Anteiso-C17:1) -> PPi + AMP + Anteiso-C17:1 CoA  (cytosol)

213. fatty-acid--CoA ligase (Iso-C17:1), EC 6.2.1.3
   ATP + CoA + Fatty acid (Iso-C17:1) -> PPi + AMP + Iso-C17:1 CoA  (cytosol)

214. dCMP deaminase (CMP), EC 3.5.4.12
   H2O + CMP + H+ -> NH3 + UMP  (cytosol)

215. NAD kinase (GTP), EC 2.7.1.23
   NAD + GTP -> NADP + GDP  (cytosol)

216. NAD kinase (dGTP), EC 2.7.1.23
   NAD + dGTP -> NADP + dGDP  (cytosol)

217. NAD kinase (dTTP), EC 2.7.1.23
   NAD + TTP -> NADP + dTDP  (cytosol)

218. CDP-glycerol:poly(glycerophosphate) glycerophosphotransferase, EC 2.7.8.12
   45 CDPglycerol + N-Acetyl-beta-D-mannosaminyl-1,4-N-acetyl-D- glucosaminyldiphosphoundecaprenol -> 45 CMP + Prenol-45n teichoic acid  (cytosol)

219. palmitoyl-glycerol-3-phosphate O-acyltransferase, EC 2.3.1.15
   Glycerol-3-phosphate + Palmitoyl-CoA -> CoA + 1-hexadecanoyl-sn-glycerol 3-phosphate  (cytosol)

220. myristoyl-glycerol-3-phosphate O-acyltransferase, EC 2.3.1.15
   Glycerol-3-phosphate + Myristoyl-CoA -> CoA + 1-tetradecanoyl-sn-glycerol 3-phosphate  (cytosol)

221. palmitoyl-lipoteichoic acid synthesis (n=24), linked, unsubstituted, EC 2.7.8.12
   24 CDPglycerol + Diglucosyl-1,2 dipalmitoylglycerol -> 24 CMP + Palmitoyllipoteichoic acid (n=24), linked, unsubstituted  (cytosol)

222. myristoyl-lipoteichoic acid synthesis (n=24), linked, unsubstituted, EC 2.7.8.12
   24 CDPglycerol + Diglucosyl-1,2 dimyristoylglycerol -> 24 CMP + Myristoyllipoteichoic acid (n=24), linked, unsubstituted  (cytosol)

223. stearoyl-lipoteichoic acid synthesis (n=24), linked, unsubstituted, EC 2.7.8.12
   24 CDPglycerol + Diglucosyl-1,2 distearoylglycerol -> 24 CMP + Stearoyllipoteichoic acid (n=24), linked, unsubstituted  (cytosol)

224. isoheptadecanoyl-lipoteichoic acid synthesis (n=24), linked, unsubstituted, EC 2.7.8.12
   24 CDPglycerol + Diglucosyl-1,2 diisoheptadecanoylglycerol -> 24 CMP + Isoheptadecanoyllipoteichoic acid (n=24), linked, unsubstituted  (cytosol)

225. anteisoheptadecanoyl-lipoteichoic acid synthesis (n=24), linked, unsubstituted, EC 2.7.8.12
   24 CDPglycerol + Diglucosyl-1,2 dianteisoheptadecanoylglycerol -> 24 CMP + Anteisoheptadecanoyllipoteichoic acid (n=24), linked, unsubstituted  (cytosol)

226. isotetradecanoyl-lipoteichoic acid synthesis (n=24), linked, unsubstituted, EC 2.7.8.12
   24 CDPglycerol + Diglucosyl-1,2 diisotetradecanoylglycerol -> 24 CMP + Isotetradecanoyllipoteichoic acid (n=24), linked, unsubstituted  (cytosol)

227. isopentadecanoyl-lipoteichoic acid synthesis (n=24), linked, unsubstituted, EC 2.7.8.12
   24 CDPglycerol + Diglucosyl-1,2 diisopentadecanoylglycerol -> 24 CMP + Isopentadecanoyllipoteichoic acid (n=24), linked, unsubstituted  (cytosol)

228. anteisopentadecanoyl-lipoteichoic acid synthesis (n=24), linked, unsubstituted, EC 2.7.8.12
   24 CDPglycerol + Diglucosyl-1,2 dianteisopentadecanoylglycerol -> 24 CMP + Anteisopentadecanoyllipoteichoic acid (n=24), linked, unsubstituted  (cytosol)

229. isohexadecanoyl-lipoteichoic acid synthesis (n=24), linked, unsubstituted, EC 2.7.8.12
   24 CDPglycerol + Diglucosyl-1,2 diisohexadecanoylglycerol -> 24 CMP + Isohexadecanoyllipoteichoic acid (n=24), linked, unsubstituted  (cytosol)

230. fatty-acid--CoA ligase (Iso-C14:0), EC 6.2.1.3
   ATP + CoA + H+ + fa1 -> PPi + AMP + Iso-C14:0 CoA  (cytosol)

231. fatty-acid--CoA ligase (anteiso-C15:0), EC 6.2.1.3
   ATP + CoA + H+ + fa4 -> PPi + AMP + Anteiso-C15:0 CoA  (cytosol)

232. fatty-acid--CoA ligase (Iso-C15:0), EC 6.2.1.3
   ATP + CoA + H+ + fa3 -> PPi + AMP + Iso-C15:0 CoA  (cytosol)

233. fatty-acid--CoA ligase (Iso-C16:0), EC 6.2.1.3
   ATP + CoA + H+ + fa6 -> PPi + AMP + Iso-C16:0 CoA  (cytosol)

234. fatty-acid--CoA ligase (anteiso-C17:0), EC 6.2.1.3
   ATP + CoA + H+ + fa12 -> PPi + AMP + Anteiso-C17:0 CoA  (cytosol)

235. fatty-acid--CoA ligase (Iso-C17:0), EC 6.2.1.3
   ATP + CoA + H+ + fa11 -> PPi + AMP + Iso-C17:0 CoA  (cytosol)

236. S-Adenosyl-L-methionine:tRNA (guanine-N1-)-methyltransferase, EC 2.1.1.31
   S-Adenosyl-L-methionine + tRNA guanine -> S-Adenosyl-homocysteine + H+ + tRNA containing N1-methylguanine  (cytosol)

237. S-Adenosyl-L-methionine:tRNA (guanine-N7-)-methyltransferase, EC 2.1.1.33
   S-Adenosyl-L-methionine + tRNA guanine -> S-Adenosyl-homocysteine + tRNA containing N7-methylguanine  (cytosol)

238. ferrochelatase
   Fe2+ + Protoporphyrin <-> Heme + 2 H+  (cytosol)

239. 3-Hydroxybutyryl-CoA-hydratase
   H2O + Crotonyl-CoA <-> 3-Hydroxybutyryl-CoA  (cytosol)

240. 3-Hydroxybutyryl-CoA-reductase
   NAD + 3-Hydroxybutyryl-CoA <-> NADH + H+ + Acetoacetyl-CoA  (cytosol)

241. Spermidine dehydrogenase
   4-Aminobutanal + 1,3-Propanediamine + FADH2 -> H2O + FAD + Spermidine  (cytosol)

242. Peptidoglycan subunit synthesis
   2 Undecaprenyl-diphospho-N-acetylmuramoyl--N-acetylglucosamine-L-ala-D-glu-meso-2-6-diaminopimeloyl-D-ala-D-ala -> 2 H+ + 2 Bactoprenyl diphosphate + two linked disacharide pentapeptide murein units (uncrosslinked, middle of chain)  (cytosol)

243. [enzyme]-S-sulfanylcysteine:tRNA-uridine sulfurtransferase(ATP-hydrolysing), EC 2.8.1.4
   ATP + tRNA uridine + C15812 <-> PPi + AMP + C15811 + tRNA containing s2U  (cytosol)